Cardiolipin Biosynthesis CL(10:0/i-13:0/20:0/i-20:0) (SMP0180775, PW182467)

Organism: Homo sapiens
Category: Metabolite Pathway / Metabolic

Description
Cardiolipin (CL) is an important component of the inner mitochondrial membrane where it constitutes about 20% of the total lipid composition. It is essential for the optimal function of numerous enzymes that are involved in mitochondrial energy metabolism (Wikipedia). Cardiolipin biosynthesis occurs mainly in the mitochondria, but there also exists an alternative synthesis route for CDP-diacylglycerol that takes place in the endoplasmic reticulum. This second route may supplement this pathway. All membrane-localized enzymes are coloured dark green in the image. First, dihydroxyacetone phosphate (or glycerone phosphate) from glycolysis is used by the cytosolic enzyme glycerol-3-phosphate dehydrogenase [NAD(+)] to synthesize sn-glycerol 3-phosphate. Second, the mitochondrial outer membrane enzyme glycerol-3-phosphate acyltransferase esterifies an acyl-group to the sn-1 position of sn-glycerol 3-phosphate to form 1-acyl-sn-glycerol 3-phosphate (lysophosphatidic acid or LPA). Third, the enzyme 1-acyl-sn-glycerol-3-phosphate acyltransferase converts LPA into phosphatidic acid (PA or 1,2-diacyl-sn-glycerol 3-phosphate) by esterifying an acyl-group to the sn-2 position of the glycerol backbone. PA is then transferred to the inner mitochondrial membrane to continue cardiolipin synthesis. Fourth, magnesium-dependent phosphatidate cytidylyltransferase catalyzes the conversion of PA into CDP-diacylglycerol. Fifth, CDP-diacylglycerol--glycerol-3-phosphate 3-phosphatidyltransferase synthesizes phosphatidylglycerophosphate (PGP). Sixth, phosphatidylglycerophosphatase and protein-tyrosine phosphatase dephosphorylates PGP to form phosphatidylglycerol (PG). Last, cardiolipin synthase catalyzes the synthesis of cardiolipin by transferring a phosphatidyl group from a second CDP-diacylglycerol to PG. It requires a divalent metal cation cofactor.

References
PMID 16678169, PMID 21173190, PMID 22409430, PMID 18238778, PMID 16460752, PMID 24549054, PMID 7772607, PMID 14702039, PMID 17974005